A KEGG organism pathway
Organism: Streptomyces sp. ICC4 (Prokaryotes > Bacteria > Actinomycetota > Streptomyces)
Genes are placed on KEGG's reference pathway by orthology. The organism may not use every step.
Only part of this genome's gene assignments is listed here.

Reactions:
  Anthranilate => Anthraniloyl-CoA. ATP + Anthranilate + CoA <=> AMP + Diphosphate + Anthraniloyl-CoA (R00982, EC 6.2.1.32). Catalysed by 2-aminobenzoate-CoA ligase: DRB89_16895, DRB89_34050.
  Anthraniloyl-CoA => 2-Amino-5-oxocyclohex-1-enecarbonyl-CoA. Anthraniloyl-CoA + Oxygen + 2 NADH + 2 H+ <=> 2-Amino-5-oxocyclohex-1-enecarbonyl-CoA + H2O + 2 NAD+ (R03998, EC 1.14.13.40). Catalysed by anthraniloyl-CoA monooxygenase: DRB89_36380, DRB89_38770.
  Anthraniloyl-CoA => 2-Amino-5-oxocyclohex-1-enecarbonyl-CoA. Anthraniloyl-CoA + Oxygen + 2 NADPH + 2 H+ <=> 2-Amino-5-oxocyclohex-1-enecarbonyl-CoA + H2O + 2 NADP+ (R03999, EC 1.14.13.40). Catalysed by anthraniloyl-CoA monooxygenase: DRB89_36380, DRB89_38770.
  Benzoyl phosphate => Benzoate. Benzoyl phosphate + H2O <=> Benzoate + Orthophosphate (R01421, EC 3.6.1.7). Catalysed by acylphosphatase: DRB89_36180.
  4-Hydroxybenzaldehyde => 4-Hydroxybenzoate. 4-Hydroxybenzaldehyde + NAD+ + H2O <=> 4-Hydroxybenzoate + NADH + H+ (R01293, EC 1.2.1.28). Catalysed by benzaldehyde dehydrogenase (NAD): DRB89_14250.
  4-Hydroxyphenylglyoxylate => 4-Hydroxybenzaldehyde. 4-Hydroxyphenylglyoxylate <=> 4-Hydroxybenzaldehyde + CO2 (R02672, EC 4.1.1.7). Catalysed by benzoylformate decarboxylase: DRB89_33085.
  alpha-Oxo-benzeneacetic acid => Benzaldehyde. alpha-Oxo-benzeneacetic acid <=> Benzaldehyde + CO2 (R01764, EC 4.1.1.7). Catalysed by benzoylformate decarboxylase: DRB89_33085.
  Benzaldehyde => Benzoate. Benzaldehyde + NAD+ + H2O <=> Benzoate + NADH + H+ (R01419, EC 1.2.1.28). Catalysed by benzaldehyde dehydrogenase (NAD): DRB89_14250.
  Phenol => 4-Hydroxybenzoate. 4-Hydroxybenzoate <=> Phenol + CO2 (R01238, EC 4.1.1.61). Catalysed by flavin prenyltransferase: DRB89_09710.
  Crotonoyl-CoA => (S)-3-Hydroxybutanoyl-CoA. (S)-3-Hydroxybutanoyl-CoA <=> Crotonoyl-CoA + H2O (R03026, EC 4.2.1.17). Catalysed by enoyl-CoA hydratase: DRB89_23795.
  Benzonitrile => Benzoate. Benzonitrile + 2 H2O <=> Benzoate + Ammonia (R05591, EC 3.5.5.1). Catalysed by nitrilase: DRB89_38765.
  Benzamide => Benzoate. Benzamide + H2O <=> Benzoate + Ammonia (R05590, EC 3.5.1.4). Catalysed by amidase: DRB89_30485.

Name of this pathway: Aminobenzoate degradation - Streptomyces sp. ICC4
KEGG pathway stic00627
Class: Metabolism > Xenobiotics biodegradation and metabolism
